model_irr (antoniofranky/COCOA.jl): Murein Recycling
Organism: Escherichia coli str. K-12 substr. MG1655
39 reactions and 29 genes.

- H2O + two disacharide linked murein units, pentapeptide corsslinked tripeptide (A2pm->A2pm) (middle of chain) -> two linked disacharide pentapeptide and tripeptide murein units (uncrosslinked, middle of chain) in the periplasm. murein L,D-endopeptidase (murein5px3p) (periplasm), no gene assigned.
- H2O + two disacharide linked murein units, tripeptide crosslinked tripeptide (A2pm->A2pm) (middle of chain) -> two linked disacharide tripeptide murein units (uncrosslinked, middle of chain) in the periplasm. murein L,D-endopeptidase (murein3px3p) (periplasm), no gene assigned.
- two linked disacharide tripeptide murein units (uncrosslinked, middle of chain) -> 2 N-Acetyl-D-glucosamine(anhydrous)N-Acetylmuramyl-tripeptide in the periplasm. murein lytic transglycosylase (murein3p3p) (periplasm), encoded by emtA [b1193] or mltC [b2963] or mltF [b2558] or slt [b4392] or mltA [b2813] or mltB [b2701].
- N-Acetyl-D-glucosamine(anhydrous)N-Acetylmuramyl-tripeptide + H2O -> L-alanine-D-glutamate-meso-2,6-diaminoheptanedioate + N-Acetyl-D-glucosamine(anhydrous)N-Acetylmuramic acid in the periplasm. N-Acetyl-D-glucosamine(anhydrous)N-Acetylmuramyl-tripeptide amidase (periplasm), encoded by amiA [b2435] or amiC [b2817] or amiB [b4169].
- L-alanine-D-glutamate-meso-2,6-diaminoheptanedioate [periplasm] + ATP [cytosol] + H2O [cytosol] -> L-alanine-D-glutamate-meso-2,6-diaminoheptanedioate [cytosol] + ADP [cytosol] + H+ [cytosol] + Phosphate [cytosol]. tripeptide (LalaDgluMdap) transport via ABC system (periplasm), encoded by mppA [b1329] and oppB [b1244] and oppC [b1245] and oppD [b1246] and oppF [b1247].
- L-alanine-D-glutamate-meso-2,6-diaminoheptanedioate + ATP + UDP-N-acetylmuramate -> ADP + H+ + Phosphate + UDP-N-acetylmuramoyl-L-alanyl-D-gamma-glutamyl-meso-2,6-diaminopimelate in the cytosol. UDP-N-acetylmuramate:L-alanyl-gamma-D-glutamyl-meso-diaminopimelate ligase, encoded by mpl [b4233].
- L-alanine-D-glutamate-meso-2,6-diaminoheptanedioate + H2O -> meso-2,6-Diaminoheptanedioate + L-alanine-D-glutamate in the cytosol. L-alanyl-gamma-D-glutamyl-meso-diaminopimelate hydrolase, encoded by mpaA [b1326].
- L-alanine-D-glutamate -> L-alanine-L-glutamate in the cytosol. L-alanyl-gamma-glutamate epimerase (EC 5.1.1.20), encoded by ycjG [b1325].
- L-alanine-L-glutamate -> L-alanine-D-glutamate in the cytosol. L-alanyl-gamma-glutamate epimerase (EC 5.1.1.20), encoded by ycjG [b1325].
- L-alanine-L-glutamate + H2O -> L-Alanine + L-Glutamate in the cytosol. L-alanyl-gamma-L-glutamate peptidase (EC 3.4.13.18), encoded by pepD [b0237].
- N-Acetyl-D-glucosamine(anhydrous)N-Acetylmuramic acid [periplasm] + H+ [periplasm] -> N-Acetyl-D-glucosamine(anhydrous)N-Acetylmuramic acid [cytosol] + H+ [cytosol]. GlcNAc-anhMurNAc transport in via proton symport (periplasm), encoded by ampG [b0433].
- N-Acetyl-D-glucosamine(anhydrous)N-Acetylmuramic acid + H2O -> N-Acetyl-D-glucosamine + 1,6-anhydrous-N-Acetylmuramate in the cytosol. N-Acetyl-D-glucosamine(anhydrous)N-Acetylmuramyl beta -1,4-N-acetylglucosaminidase, encoded by nagZ [b1107].
- N-Acetyl-D-glucosamine + ATP -> N-Acetyl-D-glucosamine 6-phosphate + ADP + H+ in the cytosol. N-acetylglucosamine kinase (EC 2.7.1.59), encoded by nagK [b1119].
- 1,6-anhydrous-N-Acetylmuramate + ATP + H2O -> N-acetylmuramate 6-phosphate + ADP + H+ in the cytosol. 1,6-anhydrous-N-Acetylmuramate kinase, encoded by anmK [b1640].
- N-Acetyl-D-glucosamine(anhydrous)N-Acetylmuramyl-tripeptide [periplasm] + H+ [periplasm] -> N-Acetyl-D-glucosamine(anhydrous)N-Acetylmuramyl-tripeptide [cytosol] + H+ [cytosol]. GlcNAc-anhMurNAc tripeptide transport in via proton symport (periplasm), encoded by ampG [b0433].
- N-Acetyl-D-glucosamine(anhydrous)N-Acetylmuramyl-tripeptide + H2O -> N-Acetyl-D-glucosamine + 1,6-anhydrous-N-Acetylmuramyl-tripeptide in the cytosol. N-Acetyl-D-glucosamine(anhydrous)N-Acetylmuramyl-tripeptide beta -1,4-N-acetylglucosaminidase, encoded by nagZ [b1107].
- 1,6-anhydrous-N-Acetylmuramyl-tripeptide + H2O -> L-alanine-D-glutamate-meso-2,6-diaminoheptanedioate + 1,6-anhydrous-N-Acetylmuramate in the cytosol. anhydrous-N-Acetylmuramyl-tripeptide amidase, encoded by ampD [b0110].
- N-Acetyl-D-glucosamine(anhydrous)N-Acetylmuramyl-tripeptide + H2O -> L-alanine-D-glutamate-meso-2,6-diaminoheptanedioate + N-Acetyl-D-glucosamine(anhydrous)N-Acetylmuramic acid in the cytosol. N-Acetyl-D-glucosamine(anhydrous)N-Acetylmuramyl-tripeptide amidase, encoded by ampD [b0110].
- H2O + two disacharide linked murein units, pentapeptide crosslinked tetrapeptide (A2pm->D-ala) (middle of chain) -> two linked disacharide pentapeptide and tetrapeptide murein units (uncrosslinked, middle of chain) in the periplasm. murein D,D-endopeptidase (murein5px4p) (periplasm), encoded by dacB [b3182] or mepA [b2328] or pbpG [b2134].
- H2O + three disacharide linked murein units (tetrapeptide crosslinked tetrapeptide (A2pm->D-ala) & tetrapeptide corsslinked tetrapeptide (A2pm->D-ala)) (middle of chain) -> three disacharide linked murein units (tetrapeptide crosslinked tetrapeptide (A2pm->D-ala), one uncrosslinked tetrapaptide) (middle of chain) in the periplasm. murein D,D-endopeptidase (murein4px4px4p) (periplasm), encoded by dacB [b3182] or mepA [b2328] or pbpG [b2134].
- three disacharide linked murein units (tetrapeptide crosslinked tetrapeptide (A2pm->D-ala), one uncrosslinked tetrapaptide) (middle of chain) -> N-Acetyl-D-glucosamine(anhydrous)N-Acetylmuramyl-tetrapeptide + two disacharide linked murein units, tetrapeptide corsslinked tetrapeptide (A2pm->D-ala) (middle of chain) in the periplasm. murein lytic transglycosylase (murein4px4p4p) (periplasm), encoded by mltB [b2701] or emtA [b1193] or mltC [b2963] or mltF [b2558] or slt [b4392] or mltA [b2813].
- N-Acetyl-D-glucosamine(anhydrous)N-Acetylmuramyl-tetrapeptide [periplasm] + H+ [periplasm] -> N-Acetyl-D-glucosamine(anhydrous)N-Acetylmuramyl-tetrapeptide [cytosol] + H+ [cytosol]. GlcNAc-anhMurNAc tetrapeptide transport in via proton symport (periplasm), encoded by ampG [b0433].
- N-Acetyl-D-glucosamine(anhydrous)N-Acetylmuramyl-tetrapeptide + H2O -> L-alanine-D-glutamate-meso-2,6-diaminoheptanedioate-D-alanine + N-Acetyl-D-glucosamine(anhydrous)N-Acetylmuramic acid in the cytosol. N-Acetyl-D-glucosamine(anhydrous)N-Acetylmuramyl-tetrapeptide amidase, encoded by ampD [b0110].
- L-alanine-D-glutamate-meso-2,6-diaminoheptanedioate-D-alanine + H2O -> L-alanine-D-glutamate-meso-2,6-diaminoheptanedioate + D-Alanine in the cytosol. tetrapeptide L,D-carboxypeptidase, encoded by ldcA [b1192].
- L-alanine-D-glutamate-meso-2,6-diaminoheptanedioate-D-alanine + ATP + UDP-N-acetylmuramate -> ADP + H+ + Phosphate + UDP-N-acetylmuramoyl-L-alanyl-D-gamma-glutamyl-meso-2,6-diaminopimelate-D-alanine in the cytosol. UDP-N-acetylmuramate:L-alanyl-gamma-D-glutamyl-meso-diaminopimelate-D-alanine ligase, encoded by mpl [b4233].
- H2O + UDP-N-acetylmuramoyl-L-alanyl-D-gamma-glutamyl-meso-2,6-diaminopimelate-D-alanine -> D-Alanine + UDP-N-acetylmuramoyl-L-alanyl-D-gamma-glutamyl-meso-2,6-diaminopimelate in the cytosol. UDP-N-acetylmuramoyl-L-alanyl-D-gamma-glutamyl-meso-2,6-diaminopimelate-D-alanine L,D-carboxypeptidase, encoded by ldcA [b1192].
- N-Acetyl-D-glucosamine(anhydrous)N-Acetylmuramyl-tetrapeptide + H2O -> N-Acetyl-D-glucosamine + 1,6-anhydrous-N-Acetylmuramyl-tetrapeptide in the cytosol. N-Acetyl-D-glucosamine(anhydrous)N-Acetylmuramyl-tetrapeptide beta -1,4-N-acetylglucosaminidase, encoded by nagZ [b1107].
- 1,6-anhydrous-N-Acetylmuramyl-tetrapeptide + H2O -> D-Alanine + 1,6-anhydrous-N-Acetylmuramyl-tripeptide in the cytosol. anhydrous-N-Acetylmuramyl-tetrapeptide L,D-carboxypeptidase, encoded by ldcA [b1192].
- 1,6-anhydrous-N-Acetylmuramyl-tetrapeptide + H2O -> L-alanine-D-glutamate-meso-2,6-diaminoheptanedioate-D-alanine + 1,6-anhydrous-N-Acetylmuramate in the cytosol. anhydrous-N-Acetylmuramyl-tetrapeptide amidase, encoded by ampD [b0110].
- N-Acetyl-D-glucosamine(anhydrous)N-Acetylmuramyl-tetrapeptide + H2O -> D-Alanine + N-Acetyl-D-glucosamine(anhydrous)N-Acetylmuramyl-tripeptide in the cytosol. N-Acetyl-D-glucosamine(anhydrous)N-Acetylmuramyl-tetrapeptide L,D-carboxypeptidase, encoded by ldcA [b1192].
- N-Acetyl-D-glucosamine(anhydrous)N-Acetylmuramyl-tetrapeptide + H2O -> D-Alanine + N-Acetyl-D-glucosamine(anhydrous)N-Acetylmuramyl-tripeptide in the periplasm. N-Acetyl-D-glucosamine(anhydrous)N-Acetylmuramyl-tetrapeptide L,D-carboxypeptidase (periplasmic), no gene assigned.
- N-Acetyl-D-glucosamine(anhydrous)N-Acetylmuramyl-tetrapeptide + H2O -> L-alanine-D-glutamate-meso-2,6-diaminoheptanedioate-D-alanine + N-Acetyl-D-glucosamine(anhydrous)N-Acetylmuramic acid in the periplasm. N-Acetyl-D-glucosamine(anhydrous)N-Acetylmuramyl-tetrapeptide amidase (periplasm), encoded by amiA [b2435] or amiC [b2817] or amiB [b4169].
- L-alanine-D-glutamate-meso-2,6-diaminoheptanedioate-D-alanine [periplasm] + ATP [cytosol] + H2O [cytosol] -> L-alanine-D-glutamate-meso-2,6-diaminoheptanedioate-D-alanine [cytosol] + ADP [cytosol] + H+ [cytosol] + Phosphate [cytosol]. tetrapeptide (LalaDgluMdapDala) transport via ABC system (periplasm), encoded by oppA [b1243] and oppB [b1244] and oppC [b1245] and oppD [b1246] and oppF [b1247].
- L-alanine-D-glutamate-meso-2,6-diaminoheptanedioate-D-alanine + H2O -> L-alanine-D-glutamate-meso-2,6-diaminoheptanedioate + D-Alanine in the periplasm. tetrapeptide L,D-carboxypeptidase (periplasm), no gene assigned.
- H2O + two disacharide linked murein units, tetrapeptide corsslinked tetrapeptide (A2pm->D-ala) (middle of chain) -> two linked disacharide tetrapeptide murein units (uncrosslinked, middle of chain) in the periplasm. murein D,D-endopeptidase (murein4px4p) (periplasm), encoded by dacB [b3182] or mepA [b2328] or pbpG [b2134].
- two linked disacharide tetrapeptide murein units (uncrosslinked, middle of chain) -> 2 N-Acetyl-D-glucosamine(anhydrous)N-Acetylmuramyl-tetrapeptide in the periplasm. murein lytic transglycosylase (murein4p4p) (periplasm), encoded by mltF [b2558] or mltC [b2963] or slt [b4392] or mltA [b2813] or mltB [b2701] or emtA [b1193].
- H2O + two disacharide linked murein units, tripeptide crosslinked tetrapeptide (A2pm->D-ala) (middle of chain) -> two linked disacharide tetrapeptide and tripeptide murein units (uncrosslinked, middle of chain) in the periplasm. murein D,D-endopeptidase (murein3px4p) (periplasm), encoded by dacB [b3182] or mepA [b2328] or pbpG [b2134].
- two linked disacharide tetrapeptide and tripeptide murein units (uncrosslinked, middle of chain) -> N-Acetyl-D-glucosamine(anhydrous)N-Acetylmuramyl-tripeptide + N-Acetyl-D-glucosamine(anhydrous)N-Acetylmuramyl-tetrapeptide in the periplasm. murein lytic transglycosylase (murein4p3p) (periplasm), encoded by emtA [b1193] or mltF [b2558] or mltC [b2963] or slt [b4392] or mltA [b2813] or mltB [b2701].
- D-Alanyl-D-alanine + H2O -> 2 D-Alanine in the cytosol. D-alanine-D-alanine dipeptidase (EC 3.4.17.14), encoded by ddpX [b1488].

Genes: ampD, ldcA, mltB, emtA, mltC, mltF, slt, mltA, nagZ, mpl, ampG, amiA, amiC, amiB, nagK, dacB, mepA, pbpG, mppA, oppB, oppC, oppD, oppF, oppA, ycjG, pepD, mpaA, anmK, ddpX